One subsystem of SRR9205804.asm1 (Gibbons-Lab/2021_microbiome_course_data), a genome-scale metabolic model of an organism or community that the file does not name: 5 reactions and 5 genes.
The model file names no subsystems; reactions are grouped by the subsystem or pathway that their identifiers have in BiGG, VMH, KEGG or MetaCyc, so a group may be only a fragment of its pathway.

1. Fatty acid  CoA ligase  hexadecanoate, EC 6.2.1.3
   ATP + CoA + Hexadecanoate (n-C16:0) => AMP + Palmitoyl-CoA (n-C16:0CoA) + Diphosphate  (cytosol)
   Genes: k141_38_121 or k141_48_33 or k141_71_32 or k141_7_161 or k141_84_73

2. Fatty acid  CoA ligase  hexadecenoate
   ATP + CoA + Hexadecenoate (n-C16:1) => AMP + Hexadecenoyl-CoA (n-C16:1CoA) + Diphosphate  (cytosol)
   Genes: k141_38_121 or k141_48_33 or k141_71_32 or k141_7_161 or k141_84_73

3. Fatty acid  CoA ligase  octadecanoate, EC 6.2.1.3
   ATP + CoA + Octadecanoate (n-C18:0) => AMP + Diphosphate + Stearoyl-CoA (n-C18:0CoA)  (cytosol)
   Genes: k141_38_121 or k141_48_33 or k141_71_32 or k141_84_73

4. Fatty acid  CoA ligase  octadecenoate
   ATP + CoA + Octadecenoate (n-C18:1) => AMP + Octadecenoyl-CoA (n-C18:1CoA) + Diphosphate  (cytosol)
   Genes: k141_38_121 or k141_48_33 or k141_71_32 or k141_7_161 or k141_84_73

5. Fatty-acid--CoA ligase (octanoate), EC 6.2.1.3
   ATP + CoA + Octanoate (n-C8:0) => AMP + Octanoyl-CoA (n-C8:0CoA) + Diphosphate  (cytosol)
   Genes: k141_38_121 or k141_48_33 or k141_84_73

Genes: k141_38_121, k141_48_33, k141_71_32, k141_7_161, k141_84_73

Subsystem: Fatty acid activation